Polyprenyl Metabolism in an organism or community that the file does not name
Subsystem of SRR9205716.asm1 (Gibbons-Lab/2021_microbiome_course_data), a genome-scale metabolic model of an organism or community that the file does not name. It holds 8 reactions and 3 genes.
The model file names no subsystems; reactions are grouped by the subsystem or pathway that their identifiers have in BiGG, VMH, KEGG or MetaCyc, so a group may be only a fragment of its pathway.

1. HMEDS
   2-C-methyl-D-erythritol 2,4-cyclodiphosphate + 2 Reduced ferredoxin → 2 Oxidized ferredoxin + H2O + Hmbpp c  (cytosol)
   Genes: k141_13_414

2. HMEDR
   2 H+ + Hmbpp c + NADH → H2O + Isopentenyl diphosphate + NAD+  (cytosol)

3. DCPDPS
   Farnesyl diphosphate + 7 Isopentenyl diphosphate → (E,E,E,E,E,E,E,Z,Z) Decaprenyl diphosphate + 7 Diphosphate  (cytosol)
   MetaNetX MNXR97190

4. UDPDPS2
   (E,E,E,E,E,E,E,Z,Z) Decaprenyl diphosphate + Isopentenyl diphosphate + H+ → Diphosphate + Undecaprenyl diphosphate  (cytosol)
   Genes: k141_99_79
   MetaNetX MNXR105053

5. Decaprenyl synthase (DPPS), EC 2.5.1.91
   Farnesyl diphosphate + 7 Isopentenyl diphosphate → All trans Decaprenyl diphosphate + 7 Diphosphate  (cytosol)
   Genes: k141_35_10 or k141_99_79
   Rhea 27802, 27803; KEGG R09249; MetaNetX MNXR97778

6. Undecaprenyl-diphosphate synthase (UDPDPS)
   All trans Decaprenyl diphosphate + Isopentenyl diphosphate + H+ → Diphosphate + Undecaprenyl diphosphate  (cytosol)
   Genes: k141_99_79
   MetaNetX MNXR105052

7. IPDPUDCT
   Geranylgeranyl diphosphate + 7 Isopentenyl diphosphate + H+ → 7 Diphosphate + Undecaprenyl diphosphate  (cytosol)
   Genes: k141_99_79

8. 2C-methyl-D-erythritol 2,4 cyclodiphosphate dehydratase (MECDPDH)
   2-C-methyl-D-erythritol 2,4-cyclodiphosphate + H+ → 1-hydroxy-2-methyl-2-(E)-butenyl 4-diphosphate + H2O  (cytosol)
   Genes: k141_13_414
   MetaNetX MNXR101447

Genes: k141_35_10, k141_99_79, k141_13_414